Alanine and Aspartate Metabolism in Dialister pneumosintes F0677
Subsystem of EMBL GEMs Dialister pneumosintes F0677, a genome-scale metabolic model of Dialister pneumosintes F0677. It holds 6 reactions and 7 genes.
The model file names no subsystems; reactions are grouped by the subsystem or pathway that their identifiers have in BiGG, VMH, KEGG or MetaCyc, so a group may be only a fragment of its pathway.

- L-Alanine ⇌ D-Alanine in the cytosol. Alanine racemase (EC 5.1.1.1), encoded by WP_069176664.1.
- L-Asparagine + H2O → L-Aspartate + Ammonium in the cytosol. L-asparaginase (EC 3.5.1.38), encoded by WP_069176761.1.
- L-Aspartate + ATP + Ammonium → AMP + L-Asparagine + H+ + Diphosphate in the cytosol. Asparagine synthetase (EC 6.3.1.1), encoded by WP_069176761.1.
- L-Aspartate → Fumarate + Ammonium in the cytosol. L-aspartase (EC 4.3.1.1), encoded by WP_069177201.1.
- 2-Oxoglutarate + L-Aspartate ⇌ L-Glutamate + Oxaloacetate in the cytosol. Aspartate transaminase (EC 2.6.1.1), encoded by WP_022513069.1 or WP_069176700.1 or WP_069176964.1 or WP_069177191.1.
- L-Alanine + Oxaloacetate ⇌ L-Aspartate + Pyruvate in the cytosol. E L-alanine-alpha-keto acid aminotransferase (EC 2.6.1.12), no gene assigned.

Genes: WP_069176664.1, WP_069176761.1, WP_069177201.1, WP_022513069.1, WP_069176700.1, WP_069176964.1, WP_069177191.1